A KEGG organism pathway
Organism: Loktanella salsilacus (Prokaryotes > Bacteria > Alphaproteobacteria > Loktanella)
The steps and any description are KEGG's general ones. This genome's genes are matched to them by orthology.

Reaction sequence 1
(1) D-Fructose 6-phosphate => D-Glucosamine 6-phosphate. L-Glutamine + D-Fructose 6-phosphate <=> L-Glutamate + D-Glucosamine 6-phosphate (R00768, EC 2.6.1.16). Catalysed by glutamine---fructose-6-phosphate transaminase (isomerizing): glmS (KBK07_09070).
(2) D-Glucosamine 6-phosphate => alpha-D-Glucosamine 1-phosphate. alpha-D-Glucosamine 1-phosphate <=> D-Glucosamine 6-phosphate (R02060, EC 5.4.2.10). Catalysed by phosphoglucosamine mutase: KBK07_10195.
(3) alpha-D-Glucosamine 1-phosphate => N-Acetyl-alpha-D-glucosamine 1-phosphate. Acetyl-CoA + alpha-D-Glucosamine 1-phosphate <=> CoA + N-Acetyl-alpha-D-glucosamine 1-phosphate (R05332, EC 2.3.1.157). Catalysed by bifunctional UDP-N-acetylglucosamine pyrophosphorylase / glucosamine-1-phosphate N-acetyltransferase: glmU (KBK07_09065).
(4) N-Acetyl-alpha-D-glucosamine 1-phosphate => UDP-N-acetyl-alpha-D-glucosamine. UTP + N-Acetyl-alpha-D-glucosamine 1-phosphate <=> Diphosphate + UDP-N-acetyl-alpha-D-glucosamine (R00416, EC 2.7.7.23). Catalysed by bifunctional UDP-N-acetylglucosamine pyrophosphorylase / glucosamine-1-phosphate N-acetyltransferase: glmU.
(5) UDP-N-acetyl-alpha-D-glucosamine => UDP-N-acetyl-3-(1-carboxyvinyl)-D-glucosamine. Phosphoenolpyruvate + UDP-N-acetyl-alpha-D-glucosamine <=> UDP-N-acetyl-3-(1-carboxyvinyl)-D-glucosamine + Orthophosphate (R00660, EC 2.5.1.7). Catalysed by UDP-N-acetylglucosamine 1-carboxyvinyltransferase: murA (KBK07_04320).
(6) UDP-N-acetyl-3-(1-carboxyvinyl)-D-glucosamine => UDP-N-acetylmuramate. UDP-N-acetylmuramate + NAD+ <=> UDP-N-acetyl-3-(1-carboxyvinyl)-D-glucosamine + NADH + H+ (R03191, EC 1.3.1.98). Catalysed by UDP-N-acetylmuramate dehydrogenase: murB (KBK07_04825). Alternatively: UDP-N-acetylmuramate + NADP+ <=> UDP-N-acetyl-3-(1-carboxyvinyl)-D-glucosamine + NADPH + H+ (R03192, EC 1.3.1.98). Catalysed by UDP-N-acetylmuramate dehydrogenase: murB.

Reaction sequence 2
(1) D-Glucose 1-phosphate => dTDP-glucose. dTTP + D-Glucose 1-phosphate <=> Diphosphate + dTDP-glucose (R02328, EC 2.7.7.24). Catalysed by glucose-1-phosphate thymidylyltransferase: rfbA (KBK07_16020).
(2) dTDP-glucose => dTDP-4-oxo-6-deoxy-D-glucose. dTDP-glucose <=> dTDP-4-oxo-6-deoxy-D-glucose + H2O (R06513, EC 4.2.1.46). Catalysed by dTDP-glucose 4,6-dehydratase: rfbB (KBK07_16010).
(3) dTDP-4-oxo-6-deoxy-D-glucose <=> dTDP-4-dehydro-beta-L-rhamnose (R06514, EC 5.1.3.13). Catalysed by dTDP-4-dehydrorhamnose 3,5-epimerase: rfbC (KBK07_16005).
(4) dTDP-4-dehydro-beta-L-rhamnose => dTDP-L-rhamnose. dTDP-L-rhamnose + NADP+ <=> dTDP-4-dehydro-beta-L-rhamnose + NADPH + H+ (R02777, EC 1.1.1.133). Catalysed by dTDP-4-dehydrorhamnose reductase: rfbD (KBK07_16015).

Reaction sequence 3
(1) alpha-D-Glucose => alpha-D-Glucose 6-phosphate. ATP + alpha-D-Glucose <=> ADP + alpha-D-Glucose 6-phosphate (R01786, EC 2.7.1.2). Catalysed by glucokinase: KBK07_06265.
(2) alpha-D-Glucose 6-phosphate => D-Glucose 1-phosphate. D-Glucose 1-phosphate <=> alpha-D-Glucose 6-phosphate (R00959, EC 5.4.2.2). Catalysed by phosphoglucomutase: KBK07_13320.
(3) D-Glucose 1-phosphate => UDP-glucose. UTP + D-Glucose 1-phosphate <=> Diphosphate + UDP-glucose (R00289, EC 2.7.7.9). Catalysed by UTP--glucose-1-phosphate uridylyltransferase: KBK07_09630, galU (KBK07_14960).

Reaction sequence 4
(1) D-Fructose 6-phosphate <=> D-Mannose 6-phosphate. D-Mannose 6-phosphate <=> D-Fructose 6-phosphate (R00772, EC 5.3.1.8). Catalysed by mannose-1-phosphate guanylyltransferase / mannose-6-phosphate isomerase: KBK07_16160, KBK07_17240.
(2) D-Mannose 6-phosphate <=> D-Mannose 1-phosphate (R01818, EC 5.4.2.8). Catalysed by phosphomannomutase: KBK07_16505.
(3) D-Mannose 1-phosphate => GDP-mannose. GTP + D-Mannose 1-phosphate <=> Diphosphate + GDP-mannose (R00885, EC 2.7.7.13). Catalysed by mannose-1-phosphate guanylyltransferase / mannose-6-phosphate isomerase: KBK07_16160, KBK07_17240.

Reaction sequence 5
(1) UDP-glucose <=> UDP-alpha-D-galactose (R00291, EC 5.1.3.2). Catalysed by UDP-glucose 4-epimerase: galE (KBK07_14010).
(2) UDP-alpha-D-galactose <=> UDP-alpha-D-galactofuranose (R00505, EC 5.4.99.9). Catalysed by UDP-galactopyranose mutase: KBK07_15950.

Reaction sequence 6 (genes listed for only part of it)
(1) D-Ribulose 5-phosphate => D-Arabinose 5-phosphate. D-Arabinose 5-phosphate <=> D-Ribulose 5-phosphate (R01530, EC 5.3.1.13). Catalysed by arabinose-5-phosphate isomerase: KBK07_14910.
(2) D-Arabinose 5-phosphate => 3-Deoxy-D-manno-octulosonate 8-phosphate. 3-Deoxy-D-manno-octulosonate 8-phosphate + Orthophosphate <=> Phosphoenolpyruvate + D-Arabinose 5-phosphate + H2O (R03254, EC 2.5.1.55). Catalysed by 2-dehydro-3-deoxyphosphooctonate aldolase (KDO 8-P synthase): kdsA (KBK07_02285).
(3) 3-Deoxy-D-manno-octulosonate 8-phosphate => 3-Deoxy-D-manno-octulosonate. Reaction R03350. No gene is listed for this step.
(4) 3-Deoxy-D-manno-octulosonate => CMP-3-deoxy-D-manno-octulosonate. CTP + 3-Deoxy-D-manno-octulosonate <=> Diphosphate + CMP-3-deoxy-D-manno-octulosonate (R03351, EC 2.7.7.38). Catalysed by 3-deoxy-manno-octulosonate cytidylyltransferase (CMP-KDO synthetase): KBK07_14970.

Reaction sequence 7 (genes listed for only part of it)
(1) 1,6-Anhydro-N-acetyl-beta-muramate => N-Acetylmuramic acid 6-phosphate. ATP + 1,6-Anhydro-N-acetyl-beta-muramate + H2O <=> ADP + N-Acetylmuramic acid 6-phosphate (R12755, EC 2.7.1.170). Catalysed by anhydro-N-acetylmuramic acid kinase: KBK07_06500.
(2) N-Acetylmuramic acid 6-phosphate => N-Acetylmuramate. Reaction R11785. No gene is listed for this step.
(3) N-Acetylmuramate => N-Acetylmuramic acid alpha-1-phosphate. N-Acetylmuramate + ATP <=> N-Acetylmuramic acid alpha-1-phosphate + ADP (R11024, EC 2.7.1.221). Catalysed by N-acetylmuramate 1-kinase: KBK07_15315.
(4) N-Acetylmuramic acid alpha-1-phosphate => UDP-N-acetylmuramate. N-Acetylmuramic acid alpha-1-phosphate + UTP <=> UDP-N-acetylmuramate + Diphosphate (R11025, EC 2.7.7.99). Catalysed by N-acetyl-alpha-D-muramate 1-phosphate uridylyltransferase: KBK07_15310.

Further reactions
  UDP-glucose => UDP-glucuronate. UDP-glucose + H2O + 2 NAD+ <=> UDP-glucuronate + 2 NADH + 2 H+ (R00286, EC 1.1.1.22). Catalysed by UDPglucose 6-dehydrogenase: KBK07_16440.
  D-Glucose 1-phosphate => ADP-glucose. ATP + D-Glucose 1-phosphate <=> Diphosphate + ADP-glucose (R00948, EC 2.7.7.27). Catalysed by glucose-1-phosphate adenylyltransferase: glgC (KBK07_13335).
  GDP-mannose => GDP-D-mannuronate. GDP-mannose + H2O + 2 NAD+ <=> GDP-D-mannuronate + 2 NADH + 2 H+ (R00880, EC 1.1.1.132). Catalysed by GDP-mannose 6-dehydrogenase: KBK07_17255.
  alpha-D-Glucose 6-phosphate <=> D-Fructose 6-phosphate (R13199, EC 5.3.1.9). Catalysed by glucose-6-phosphate isomerase: pgi (KBK07_06585).
  UDP-glucose => UDP-6-sulfoquinovose. UDP-glucose + Sulfite <=> UDP-6-sulfoquinovose + H2O (R05775, EC 3.13.1.1). Catalysed by UDP-sulfoquinovose synthase: KBK07_17710.
  UDP-L-arabinose <=> UDP-L-arabinofuranose (R09009, EC 5.4.99.9). Catalysed by UDP-galactopyranose mutase: KBK07_15950.
  N-Acetyl-D-glucosamine => N-Acetyl-alpha-D-glucosamine 1-phosphate. N-Acetyl-D-glucosamine + ATP <=> N-Acetyl-alpha-D-glucosamine 1-phosphate + ADP (R08968, EC 2.7.1.162, 2.7.1.-). Catalysed by N-acetylmuramate 1-kinase: KBK07_15315.
  D-Fructose => D-Fructose 6-phosphate. ATP + D-Fructose <=> ADP + D-Fructose 6-phosphate (R00760, EC 2.7.1.4). Catalysed by fructokinase: KBK07_03365.

The pathway described above: Biosynthesis of nucleotide sugars - Loktanella salsilacus
KEGG pathway lsal01250
Class: Pathway map

Modules complete in this genome
  UDP-Glc biosynthesis, Glc => UDP-Glc (M00549)
  dTDP-L-Rha biosynthesis, Glc-1P => dTDP-L-Rha (M00793)
  UDP-GlcNAc biosynthesis, prokaryotes, Fru-6P => UDP-GlcNAc (M00909)
  UDP-MurNAc biosynthesis, Fru-6P => UDP-MurNAc (M00995)
  UDP-Galf biosynthesis, UDP-Glc => UDP-Galf (M01004)
  GDP-Man biosynthesis, Fru-6P => GDP-Man (M01000)
